Pyruvate metabolism in an organism or community that the file does not name
Subsystem of SRR9220115.asm1 (Gibbons-Lab/2021_microbiome_course_data), a genome-scale metabolic model of an organism or community that the file does not name. It holds 20 reactions and 46 genes.
The model file names no subsystems; reactions are grouped by the subsystem or pathway that their identifiers have in BiGG, VMH, KEGG or MetaCyc, so a group may be only a fragment of its pathway.

1. AADb
   Acetate + ATP ⇌ Acetyl-adenylate + Diphosphate  (cytosol)
   Genes: k141_31_135

2. AADa
   Acetyl-adenylate + CoA ⇌ Acetyl-CoA + AMP  (cytosol)
   Genes: k141_31_135

3. Acetaldehyde dehydrogenase (acetylating) (ACALD), EC 1.2.1.10
   Acetaldehyde + CoA + NAD+ ⇌ Acetyl-CoA + H+ + NADH  (cytosol)
   Genes: k141_178_14 or k141_239_10 or k141_272_43 or k141_78_23

4. Phosphotransacetylase (PTAr), EC 2.3.1.8
   Acetyl-CoA + Phosphate ⇌ Acetyl phosphate + CoA  (cytosol)
   Genes: k141_272_46 or k141_96_4 or k141_99_21

5. Acetate kinase (ACKr), EC 2.7.2.1, 2.7.2.15
   Acetate + ATP ⇌ Acetyl phosphate + ADP  (cytosol)
   Genes: k141_161_9 or k141_220_20 or k141_280_77 or k141_99_20

6. Succinyl-CoA:acetate CoA transferase (SUCOAACTr), EC 2.8.3.18
   Acetate + Succinyl-CoA ⇌ Acetyl-CoA + Succinate  (cytosol)
   Genes: k141_90_4

7. 2-alpha-Hydroxyethylthiamine diphosphate lipoamide (ACLS_d)
   Hydroxy ethyl Thiamin diphosphate + Lipoamide ⇌ S-Acetyldihydrolipoamide + Thiamine diphosphate  (cytosol)
   Genes: k141_246_23

8. Acetyl-CoA synthetase (ACS), EC 6.2.1.1
   Acetate + ATP + CoA → Acetyl-CoA + AMP + Diphosphate  (cytosol)
   Genes: k141_31_135

9. Alcohol dehydrogenase (L-lactaldehyde) (ALCD22_L), EC 1.1.1.21, 1.1.1.6, 1.1.1.78
   L-Lactaldehyde + NAD+ ⇌ H+ + Methylglyoxal + NADH  (cytosol)
   Genes: k141_239_15 or k141_241_28

10. Aldose reductase (acetol) (ALR3)
   Acetol cytosol + H+ + NADPH → (S)-Propane-1,2-diol + NADP+  (cytosol)
   Genes: k141_161_3 or k141_78_24

11. (S)-Malate:(acceptor) oxidoreductase (DMALRED), EC 1.1.5.4
   FAD + L-Malate → FADH2 + Oxaloacetate  (cytosol)
   Genes: k141_79_20

12. Oxaloacetate decarboxylase (OAADC), EC 1.1.1.38, 1.1.1.40, 4.1.1.3
   H+ + Oxaloacetate → CO2 + Pyruvate  (cytosol)
   Genes: k141_280_76 or k141_96_4

13. D-lactate dehydrogenase (LDH_D), EC 1.1.1.28
   D-Lactate + NAD+ ⇌ H+ + NADH + Pyruvate  (cytosol)
   Genes: k141_238_4 or k141_60_45 or k141_63_10 or k141_87_18

14. Pyruvate formate lyase (PFL), EC 2.3.1.54
   CoA + Pyruvate → Acetyl-CoA + Formate  (cytosol)
   Genes: k141_161_15 or k141_269_60 or k141_35_6 or (k141_101_56 and k141_101_57) or (k141_101_56 and k141_161_16) or (k141_161_15 and k141_161_16) or (k141_191_55 and k141_191_56) or (k141_220_19 and k141_35_7) or (k141_269_60 and k141_35_7) or (k141_35_6 and k141_35_7) or (k141_269_60 and k141_35_6 and k141_35_7)

15. Pyruvate flavodoxin oxidoreductase (PFOR), EC 1.2.7.-, 1.2.7.1
   CoA + Flavodoxin (oxidized) - obsolete + H+ + Pyruvate → Acetyl-CoA + CO2 + Flavodoxin (reduced) - obsolete  (cytosol)
   Genes: (k141_238_7 and k141_260_38) or (k141_238_7 and k141_90_30)

16. D-Lactaldehyde NAD+ oxidoreductase (glutathione-formylating) (LALDO)
   Reduced glutathione + D-Lactaldehyde + NAD+ ⇌ H+ + (R)-S-Lactoylglutathione + NADH  (cytosol)
   Genes: k141_239_15

17. L LACD (L_LACD)
   2 Ferricytochrome c C42H52FeN8O6S2 + L-Lactate → 2 Ferrocytochrome c C42H53FeN8O6S2 + Pyruvate  (cytosol)
   Genes: k141_250_4

18. Sodium transport out via ABC system (NAabcO), EC 3.6.3.15, 3.6.3.7
   ATP [cytosol] + H2O [cytosol] + Sodium [cytosol] → ADP [cytosol] + H+ [cytosol] + Sodium [extracellular space] + Phosphate [cytosol]
   Genes: k141_150_152

19. Alcohol dehydrogenase  reverse rxn  acetaldehyde   ethanol (ALCD2ir), EC 1.1.1.1, 1.1.1.71
   Acetaldehyde + H+ + NADH ⇌ Ethanol + NAD+  (cytosol)
   Genes: k141_107_22 or k141_113_10 or k141_239_15 or k141_256_11 or k141_269_24 or k141_45_22 or k141_47_5

20. Alcohol dehydrogenase (ethanol) (ALCD2x), EC 1.1.1.1, 1.1.1.71
   Ethanol + NAD+ ⇌ Acetaldehyde + H+ + NADH  (cytosol)
   Genes: k141_113_10 or k141_161_3 or k141_178_14 or k141_239_15 or k141_256_11 or k141_272_41

Genes: k141_31_135, k141_178_14, k141_239_10, k141_272_43, k141_78_23, k141_161_9, k141_220_20, k141_280_77, k141_99_20, k141_246_23, k141_239_15, k141_241_28, k141_107_22, k141_113_10, k141_256_11, k141_269_24, k141_45_22, k141_47_5, k141_161_3, k141_272_41, k141_78_24, k141_79_20, k141_238_4, k141_60_45, k141_63_10, k141_87_18, k141_250_4, k141_150_152, k141_280_76, k141_96_4, k141_161_15, k141_269_60, k141_35_6, k141_101_56, k141_101_57, k141_161_16, k141_191_55, k141_191_56, k141_220_19, k141_35_7, k141_238_7, k141_260_38, k141_90_30, k141_272_46, k141_99_21, k141_90_4